Fatty acid metabolism - Pandoraea pnomenusa DSM 16536
KEGG pathway ppnm01212
Organism: Pandoraea pnomenusa DSM 16536 (Prokaryotes > Bacteria > Betaproteobacteria > Pandoraea)
Genes are placed on KEGG's reference pathway by orthology. The organism may not use every step.
Class: Pathway map

## Fatty acid biosynthesis, elongation (module M00083, complete in this genome)
1) Acetyl-[acyl-carrier protein] + Malonyl-[acyl-carrier protein] => Acetoacetyl-[acp]. Acetyl-[acyl-carrier protein] + Malonyl-[acyl-carrier protein] <=> Acetoacetyl-[acp] + CO2 + Acyl-carrier protein (R04355, EC 2.3.1.179). Catalysed by 3-oxoacyl-[acyl-carrier-protein] synthase II: LV28_09855.
2) Acetoacetyl-[acp] => (3R)-3-Hydroxybutanoyl-[acyl-carrier protein]. (3R)-3-Hydroxybutanoyl-[acyl-carrier protein] + NADP+ <=> Acetoacetyl-[acp] + NADPH + H+ (R04533, EC 1.1.1.100). Catalysed by 3-oxoacyl-[acyl-carrier protein] reductase: LV28_00355, fabG (LV28_03530), LV28_05315, LV28_08390, LV28_08965, LV28_09480, fabG (LV28_09865), LV28_12065, fabG (LV28_21185).
3) (3R)-3-Hydroxybutanoyl-[acyl-carrier protein] => But-2-enoyl-[acyl-carrier protein]. (3R)-3-Hydroxybutanoyl-[acyl-carrier protein] <=> But-2-enoyl-[acyl-carrier protein] + H2O (R04428, EC 4.2.1.59). Catalysed by 3-hydroxyacyl-[acyl-carrier-protein] dehydratase: fabZ (LV28_01030).
4) But-2-enoyl-[acyl-carrier protein] => Butyryl-[acp]. Butyryl-[acp] + NAD+ <=> But-2-enoyl-[acyl-carrier protein] + NADH + H+ (R04429, EC 1.3.1.9). Catalysed by enoyl-[acyl-carrier protein] reductase / trans-2-enoyl-CoA reductase (NAD+): LV28_07365.
5) Butyryl-[acp] + Malonyl-[acyl-carrier protein] => 3-Oxohexanoyl-[acp]. Butyryl-[acp] + Malonyl-[acyl-carrier protein] <=> 3-Oxohexanoyl-[acp] + CO2 + Acyl-carrier protein (R04952, EC 2.3.1.179). Catalysed by 3-oxoacyl-[acyl-carrier-protein] synthase II: LV28_09855.
6) 3-Oxohexanoyl-[acp] => (3R)-3-Hydroxyhexanoyl-[acyl-carrier protein]. (3R)-3-Hydroxyhexanoyl-[acyl-carrier protein] + NADP+ <=> 3-Oxohexanoyl-[acp] + NADPH + H+ (R04953, EC 1.1.1.100). Catalysed by 3-oxoacyl-[acyl-carrier protein] reductase: LV28_00355, fabG, LV28_05315, LV28_08390, LV28_08965, LV28_09480, LV28_12065.
7) (3R)-3-Hydroxyhexanoyl-[acyl-carrier protein] => trans-Hex-2-enoyl-[acp]. (3R)-3-Hydroxyhexanoyl-[acyl-carrier protein] <=> trans-Hex-2-enoyl-[acp] + H2O (R04954, EC 4.2.1.59). Catalysed by 3-hydroxyacyl-[acyl-carrier-protein] dehydratase: fabZ.
8) trans-Hex-2-enoyl-[acp] => Hexanoyl-[acp]. Hexanoyl-[acp] + NAD+ <=> trans-Hex-2-enoyl-[acp] + NADH + H+ (R04955, EC 1.3.1.9). Catalysed by enoyl-[acyl-carrier protein] reductase / trans-2-enoyl-CoA reductase (NAD+): LV28_07365.
9) Hexanoyl-[acp] + Malonyl-[acyl-carrier protein] => 3-Oxooctanoyl-[acp]. Hexanoyl-[acp] + Malonyl-[acyl-carrier protein] <=> 3-Oxooctanoyl-[acp] + CO2 + Acyl-carrier protein (R04957, EC 2.3.1.179). Catalysed by 3-oxoacyl-[acyl-carrier-protein] synthase II: LV28_09855.
10) 3-Oxooctanoyl-[acp] => (3R)-3-Hydroxyoctanoyl-[acyl-carrier protein]. (3R)-3-Hydroxyoctanoyl-[acyl-carrier protein] + NADP+ <=> 3-Oxooctanoyl-[acp] + NADPH + H+ (R04536, EC 1.1.1.100). Catalysed by 3-oxoacyl-[acyl-carrier protein] reductase: LV28_00355, fabG, LV28_05315, LV28_08390, LV28_08965, LV28_09480, LV28_12065.
11) (3R)-3-Hydroxyoctanoyl-[acyl-carrier protein] => trans-Oct-2-enoyl-[acp]. (3R)-3-Hydroxyoctanoyl-[acyl-carrier protein] <=> trans-Oct-2-enoyl-[acp] + H2O (R04537, EC 4.2.1.59). Catalysed by 3-hydroxyacyl-[acyl-carrier-protein] dehydratase: fabZ.
12) trans-Oct-2-enoyl-[acp] => Octanoyl-[acp]. Octanoyl-[acp] + NAD+ <=> trans-Oct-2-enoyl-[acp] + NADH + H+ (R04958, EC 1.3.1.9). Catalysed by enoyl-[acyl-carrier protein] reductase / trans-2-enoyl-CoA reductase (NAD+): LV28_07365.
13) Octanoyl-[acp] + Malonyl-[acyl-carrier protein] => 3-Oxodecanoyl-[acp]. Octanoyl-[acp] + Malonyl-[acyl-carrier protein] <=> 3-Oxodecanoyl-[acp] + CO2 + Acyl-carrier protein (R04960, EC 2.3.1.179). Catalysed by 3-oxoacyl-[acyl-carrier-protein] synthase II: LV28_09855.
14) 3-Oxodecanoyl-[acp] => (3R)-3-Hydroxydecanoyl-[acyl-carrier protein]. (3R)-3-Hydroxydecanoyl-[acyl-carrier protein] + NADP+ <=> 3-Oxodecanoyl-[acp] + NADPH (R04534, EC 1.1.1.100). Catalysed by 3-oxoacyl-[acyl-carrier protein] reductase: LV28_00355, fabG, LV28_05315, LV28_08390, LV28_08965, LV28_09480, LV28_12065.
15) (3R)-3-Hydroxydecanoyl-[acyl-carrier protein] => trans-Dec-2-enoyl-[acp]. (3R)-3-Hydroxydecanoyl-[acyl-carrier protein] <=> trans-Dec-2-enoyl-[acp] + H2O (R04535, EC 4.2.1.59). Catalysed by 3-hydroxyacyl-[acyl-carrier-protein] dehydratase: fabZ.
16) trans-Dec-2-enoyl-[acp] => Decanoyl-[acp]. Decanoyl-[acp] + NAD+ <=> trans-Dec-2-enoyl-[acp] + NADH + H+ (R04961, EC 1.3.1.9). Catalysed by enoyl-[acyl-carrier protein] reductase / trans-2-enoyl-CoA reductase (NAD+): LV28_07365.
17) Decanoyl-[acp] + Malonyl-[acyl-carrier protein] => 3-Oxododecanoyl-[acp]. Decanoyl-[acp] + Malonyl-[acyl-carrier protein] <=> 3-Oxododecanoyl-[acp] + CO2 + Acyl-carrier protein (R04963, EC 2.3.1.179). Catalysed by 3-oxoacyl-[acyl-carrier-protein] synthase II: LV28_09855.
18) 3-Oxododecanoyl-[acp] => (3R)-3-Hydroxydodecanoyl-[acyl-carrier protein]. (3R)-3-Hydroxydodecanoyl-[acyl-carrier protein] + NADP+ <=> 3-Oxododecanoyl-[acp] + NADPH + H+ (R04964, EC 1.1.1.100). Catalysed by 3-oxoacyl-[acyl-carrier protein] reductase: LV28_00355, fabG, LV28_05315, LV28_08390, LV28_08965, LV28_09480, LV28_12065.
19) (3R)-3-Hydroxydodecanoyl-[acyl-carrier protein] => trans-Dodec-2-enoyl-[acp]. (3R)-3-Hydroxydodecanoyl-[acyl-carrier protein] <=> trans-Dodec-2-enoyl-[acp] + H2O (R04965, EC 4.2.1.59). Catalysed by 3-hydroxyacyl-[acyl-carrier-protein] dehydratase: fabZ.
20) trans-Dodec-2-enoyl-[acp] => Dodecanoyl-[acyl-carrier protein]. Dodecanoyl-[acyl-carrier protein] + NAD+ <=> trans-Dodec-2-enoyl-[acp] + NADH + H+ (R04724, EC 1.3.1.9). Catalysed by enoyl-[acyl-carrier protein] reductase / trans-2-enoyl-CoA reductase (NAD+): LV28_07365.
21) Dodecanoyl-[acyl-carrier protein] + Malonyl-[acyl-carrier protein] => 3-Oxotetradecanoyl-[acp]. Dodecanoyl-[acyl-carrier protein] + Malonyl-[acyl-carrier protein] <=> 3-Oxotetradecanoyl-[acp] + CO2 + Acyl-carrier protein (R04726, EC 2.3.1.179). Catalysed by 3-oxoacyl-[acyl-carrier-protein] synthase II: LV28_09855.
22) 3-Oxotetradecanoyl-[acp] => (3R)-3-Hydroxytetradecanoyl-[acyl-carrier protein]. (3R)-3-Hydroxytetradecanoyl-[acyl-carrier protein] + NADP+ <=> 3-Oxotetradecanoyl-[acp] + NADPH + H+ (R04566, EC 1.1.1.100). Catalysed by 3-oxoacyl-[acyl-carrier protein] reductase: LV28_00355, fabG, LV28_05315, LV28_08390, LV28_08965, LV28_09480, LV28_12065.
23) (3R)-3-Hydroxytetradecanoyl-[acyl-carrier protein] => trans-Tetradec-2-enoyl-[acp]. (3R)-3-Hydroxytetradecanoyl-[acyl-carrier protein] <=> trans-Tetradec-2-enoyl-[acp] + H2O (R04568, EC 4.2.1.59). Catalysed by 3-hydroxyacyl-[acyl-carrier-protein] dehydratase: fabZ.
24) trans-Tetradec-2-enoyl-[acp] => Tetradecanoyl-[acp]. Tetradecanoyl-[acp] + NAD+ <=> trans-Tetradec-2-enoyl-[acp] + NADH + H+ (R04966, EC 1.3.1.9). Catalysed by enoyl-[acyl-carrier protein] reductase / trans-2-enoyl-CoA reductase (NAD+): LV28_07365.
25) Tetradecanoyl-[acp] + Malonyl-[acyl-carrier protein] => 3-Oxohexadecanoyl-[acp]. Tetradecanoyl-[acp] + Malonyl-[acyl-carrier protein] <=> 3-Oxohexadecanoyl-[acp] + CO2 + Acyl-carrier protein (R04968, EC 2.3.1.179). Catalysed by 3-oxoacyl-[acyl-carrier-protein] synthase II: LV28_09855.
26) 3-Oxohexadecanoyl-[acp] => (3R)-3-Hydroxypalmitoyl-[acyl-carrier protein]. (3R)-3-Hydroxypalmitoyl-[acyl-carrier protein] + NADP+ <=> 3-Oxohexadecanoyl-[acp] + NADPH + H+ (R04543, EC 1.1.1.100). Catalysed by 3-oxoacyl-[acyl-carrier protein] reductase: LV28_00355, fabG, LV28_05315, LV28_08390, LV28_08965, LV28_09480, LV28_12065.
27) (3R)-3-Hydroxypalmitoyl-[acyl-carrier protein] => trans-Hexadec-2-enoyl-[acp]. (3R)-3-Hydroxypalmitoyl-[acyl-carrier protein] <=> trans-Hexadec-2-enoyl-[acp] + H2O (R04544, EC 4.2.1.59). Catalysed by 3-hydroxyacyl-[acyl-carrier-protein] dehydratase: fabZ.
28) trans-Hexadec-2-enoyl-[acp] => Hexadecanoyl-[acp]. Hexadecanoyl-[acp] + NAD+ <=> trans-Hexadec-2-enoyl-[acp] + NADH + H+ (R04969, EC 1.3.1.9). Catalysed by enoyl-[acyl-carrier protein] reductase / trans-2-enoyl-CoA reductase (NAD+): LV28_07365.

## beta-Oxidation (module M00087, complete in this genome)
1) Palmitoyl-CoA => trans-Hexadec-2-enoyl-CoA. Palmitoyl-CoA + FAD <=> trans-Hexadec-2-enoyl-CoA + FADH2 (R01279, EC 1.3.8.7, 1.3.99.-). Catalysed by acyl-CoA dehydrogenase: LV28_23765; acyl-CoA dehydrogenase: LV28_03525.
2) trans-Hexadec-2-enoyl-CoA <=> (S)-3-Hydroxyhexadecanoyl-CoA. (S)-3-Hydroxyhexadecanoyl-CoA <=> trans-Hexadec-2-enoyl-CoA + H2O (R04738, EC 4.2.1.17). Catalysed by enoyl-CoA hydratase: LV28_11565.
3) (S)-3-Hydroxyhexadecanoyl-CoA <=> 3-Oxopalmitoyl-CoA. (S)-3-Hydroxyhexadecanoyl-CoA + NAD+ <=> 3-Oxopalmitoyl-CoA + NADH + H+ (R04737, EC 1.1.1.35). Catalysed by 3-hydroxyacyl-CoA dehydrogenase: LV28_03385, LV28_18350.
4) 3-Oxopalmitoyl-CoA <=> Tetradecanoyl-CoA + Acetyl-CoA. Tetradecanoyl-CoA + Acetyl-CoA <=> CoA + 3-Oxopalmitoyl-CoA (R03991, EC 2.3.1.16). Catalysed by acetyl-CoA acyltransferase: LV28_12020, LV28_18355.
5) Tetradecanoyl-CoA => trans-Tetradec-2-enoyl-CoA. Tetradecanoyl-CoA + FAD <=> trans-Tetradec-2-enoyl-CoA + FADH2 (R03990, EC 1.3.8.7, 1.3.99.-). Catalysed by acyl-CoA dehydrogenase: LV28_23765; acyl-CoA dehydrogenase: LV28_03525.
6) trans-Tetradec-2-enoyl-CoA <=> (S)-3-Hydroxytetradecanoyl-CoA. (S)-3-Hydroxytetradecanoyl-CoA <=> trans-Tetradec-2-enoyl-CoA + H2O (R04740, EC 4.2.1.17). Catalysed by enoyl-CoA hydratase: LV28_11565.
7) (S)-3-Hydroxytetradecanoyl-CoA <=> 3-Oxotetradecanoyl-CoA. (S)-3-Hydroxytetradecanoyl-CoA + NAD+ <=> 3-Oxotetradecanoyl-CoA + NADH (R04739, EC 1.1.1.35). Catalysed by 3-hydroxyacyl-CoA dehydrogenase: LV28_03385, LV28_18350.
8) 3-Oxotetradecanoyl-CoA <=> Lauroyl-CoA + Acetyl-CoA. Lauroyl-CoA + Acetyl-CoA <=> CoA + 3-Oxotetradecanoyl-CoA (R03858, EC 2.3.1.16). Catalysed by acetyl-CoA acyltransferase: LV28_12020, LV28_18355.
9) Lauroyl-CoA => 2-trans-Dodecenoyl-CoA. Lauroyl-CoA + FAD <=> 2-trans-Dodecenoyl-CoA + FADH2 (R03857, EC 1.3.8.7, 1.3.99.-). Catalysed by acyl-CoA dehydrogenase: LV28_23765; acyl-CoA dehydrogenase: LV28_03525.
10) 2-trans-Dodecenoyl-CoA <=> (S)-3-Hydroxydodecanoyl-CoA. (S)-3-Hydroxydodecanoyl-CoA <=> 2-trans-Dodecenoyl-CoA + H2O (R04170, EC 4.2.1.17). Catalysed by enoyl-CoA hydratase: LV28_11565.
11) (S)-3-Hydroxydodecanoyl-CoA <=> 3-Oxododecanoyl-CoA. (S)-3-Hydroxydodecanoyl-CoA + NAD+ <=> 3-Oxododecanoyl-CoA + NADH + H+ (R04741, EC 1.1.1.35). Catalysed by 3-hydroxyacyl-CoA dehydrogenase: LV28_03385, LV28_18350.
12) 3-Oxododecanoyl-CoA <=> Decanoyl-CoA + Acetyl-CoA. Decanoyl-CoA + Acetyl-CoA <=> CoA + 3-Oxododecanoyl-CoA (R04742, EC 2.3.1.16). Catalysed by acetyl-CoA acyltransferase: LV28_12020, LV28_18355.
13) Decanoyl-CoA => trans-Dec-2-enoyl-CoA. Decanoyl-CoA + FAD <=> trans-Dec-2-enoyl-CoA + FADH2 (R04754, EC 1.3.8.7, 1.3.99.-). Catalysed by acyl-CoA dehydrogenase: LV28_23765; acyl-CoA dehydrogenase: LV28_03525.
14) trans-Dec-2-enoyl-CoA <=> (S)-Hydroxydecanoyl-CoA. (S)-Hydroxydecanoyl-CoA <=> trans-Dec-2-enoyl-CoA + H2O (R04744, EC 4.2.1.17). Catalysed by enoyl-CoA hydratase: LV28_11565.
15) (S)-Hydroxydecanoyl-CoA <=> 3-Oxodecanoyl-CoA. (S)-Hydroxydecanoyl-CoA + NAD+ <=> 3-Oxodecanoyl-CoA + NADH + H+ (R04743, EC 1.1.1.35). Catalysed by 3-hydroxyacyl-CoA dehydrogenase: LV28_03385, LV28_18350.
16) 3-Oxodecanoyl-CoA <=> Octanoyl-CoA + Acetyl-CoA. Octanoyl-CoA + Acetyl-CoA <=> CoA + 3-Oxodecanoyl-CoA (R03778, EC 2.3.1.16). Catalysed by acetyl-CoA acyltransferase: LV28_12020, LV28_18355.
17) Octanoyl-CoA => trans-Oct-2-enoyl-CoA. Octanoyl-CoA + FAD <=> trans-Oct-2-enoyl-CoA + FADH2 (R03777, EC 1.3.8.7, 1.3.99.-). Catalysed by acyl-CoA dehydrogenase: LV28_23765; acyl-CoA dehydrogenase: LV28_03525.
18) trans-Oct-2-enoyl-CoA <=> (S)-3-Hydroxyoctanoyl-CoA. (S)-3-Hydroxyoctanoyl-CoA <=> trans-Oct-2-enoyl-CoA + H2O (R04746, EC 4.2.1.17). Catalysed by enoyl-CoA hydratase: LV28_11565.
19) (S)-3-Hydroxyoctanoyl-CoA <=> 3-Oxooctanoyl-CoA. (S)-3-Hydroxyoctanoyl-CoA + NAD+ <=> 3-Oxooctanoyl-CoA + NADH + H+ (R04745, EC 1.1.1.35). Catalysed by 3-hydroxyacyl-CoA dehydrogenase: LV28_03385, LV28_18350.
20) 3-Oxooctanoyl-CoA <=> Hexanoyl-CoA + Acetyl-CoA. Hexanoyl-CoA + Acetyl-CoA <=> CoA + 3-Oxooctanoyl-CoA (R04747, EC 2.3.1.16). Catalysed by acetyl-CoA acyltransferase: LV28_12020, LV28_18355.
21) Hexanoyl-CoA => trans-Hex-2-enoyl-CoA. Hexanoyl-CoA + FAD <=> trans-Hex-2-enoyl-CoA + FADH2 (R04751, EC 1.3.8.7, 1.3.99.-). Catalysed by acyl-CoA dehydrogenase: LV28_23765; acyl-CoA dehydrogenase: LV28_03525.
22) trans-Hex-2-enoyl-CoA <=> (S)-Hydroxyhexanoyl-CoA. (S)-Hydroxyhexanoyl-CoA <=> trans-Hex-2-enoyl-CoA + H2O (R04749, EC 4.2.1.17). Catalysed by enoyl-CoA hydratase: LV28_11565.
23) (S)-Hydroxyhexanoyl-CoA <=> 3-Oxohexanoyl-CoA. (S)-Hydroxyhexanoyl-CoA + NAD+ <=> 3-Oxohexanoyl-CoA + NADH + H+ (R04748, EC 1.1.1.35). Catalysed by 3-hydroxyacyl-CoA dehydrogenase: LV28_03385, LV28_18350.
24) 3-Oxohexanoyl-CoA <=> Butanoyl-CoA + Acetyl-CoA. Acetyl-CoA + Butanoyl-CoA <=> CoA + 3-Oxohexanoyl-CoA (R01177, EC 2.3.1.16, 2.3.1.9). Catalysed by acetyl-CoA C-acetyltransferase: LV28_03540, LV28_03855, LV28_03880, LV28_08320, LV28_14895, LV28_16380, LV28_17390; acetyl-CoA acyltransferase: LV28_12020, LV28_18355.
25) Butanoyl-CoA <=> Crotonoyl-CoA. Butanoyl-CoA + FAD <=> FADH2 + Crotonoyl-CoA (R01175, EC 1.3.8.7, 1.3.99.-). Catalysed by acyl-CoA dehydrogenase: LV28_23765; acyl-CoA dehydrogenase: LV28_03525.
26) Crotonoyl-CoA <=> (S)-3-Hydroxybutanoyl-CoA. (S)-3-Hydroxybutanoyl-CoA <=> Crotonoyl-CoA + H2O (R03026, EC 4.2.1.17). Catalysed by enoyl-CoA hydratase: LV28_11565.
27) (S)-3-Hydroxybutanoyl-CoA <=> Acetoacetyl-CoA. (S)-3-Hydroxybutanoyl-CoA + NAD+ <=> Acetoacetyl-CoA + NADH + H+ (R01975, EC 1.1.1.35). Catalysed by 3-hydroxyacyl-CoA dehydrogenase: LV28_03385, LV28_18350.
28) Acetoacetyl-CoA <=> Acetyl-CoA. 2 Acetyl-CoA <=> CoA + Acetoacetyl-CoA (R00238, EC 2.3.1.16, 2.3.1.9). Catalysed by acetyl-CoA C-acetyltransferase: LV28_03540, LV28_03855, LV28_03880, LV28_08320, LV28_14895, LV28_16380, LV28_17390; acetyl-CoA acyltransferase: LV28_12020, LV28_18355.

## Fatty acid biosynthesis, initiation (module M00082, complete in this genome)
1) Acetyl-CoA => Malonyl-CoA. ATP + Acetyl-CoA + HCO3- <=> ADP + Orthophosphate + Malonyl-CoA (R00742, EC 6.4.1.2). Catalysed by acetyl-CoA carboxylase, biotin carboxylase subunit: LV28_11205, LV28_12100; acetyl-CoA carboxylase carboxyl transferase subunit alpha: LV28_24080; acetyl-CoA carboxylase carboxyl transferase subunit beta: LV28_23970; acetyl-CoA carboxylase biotin carboxyl carrier protein: LV28_11200.
2) Malonyl-CoA => Malonyl-[acyl-carrier protein]. Malonyl-CoA + Acyl-carrier protein <=> CoA + Malonyl-[acyl-carrier protein] (R01626, EC 2.3.1.39). Catalysed by [acyl-carrier-protein] S-malonyltransferase: LV28_09870.
3) From the substrate of step 1: Acetyl-CoA => Acetyl-[acyl-carrier protein]. Reaction R01624. No gene is listed for this step.
4) Acetyl-[acyl-carrier protein] + Malonyl-[acyl-carrier protein] => Acetoacetyl-[acp]. Reaction R04355 (LV28_09855), as in step 1 of module M00083.
- Alternative to steps 3-4: Acetyl-CoA + Malonyl-[acyl-carrier protein] => Acetoacetyl-[acp]. Acetyl-CoA + Malonyl-[acyl-carrier protein] <=> Acetoacetyl-[acp] + CoA + CO2 (R10707, EC 2.3.1.180). Catalysed by 3-oxoacyl-[acyl-carrier-protein] synthase III: LV28_09875, LV28_13445, LV28_13455.

## Further reactions
- Hexadecanoic acid => Palmitoyl-CoA. ATP + Hexadecanoic acid + CoA <=> AMP + Palmitoyl-CoA + Diphosphate (R01280, EC 6.2.1.3). Catalysed by long-chain-fatty-acid---CoA ligase: LV28_03545, LV28_05050, LV28_07335, LV28_09120, LV28_11995.
- Hexadecanoyl-[acp] => 3-Oxostearoyl-[acp]. Hexadecanoyl-[acp] + Malonyl-[acyl-carrier protein] <=> 3-Oxostearoyl-[acp] + Acyl-carrier protein + CO2 (R07762, EC 2.3.1.179). Catalysed by 3-oxoacyl-[acyl-carrier-protein] synthase II: LV28_09855.
- 3-Oxostearoyl-[acp] => (3R)-3-Hydroxyoctadecanoyl-[acyl-carrier protein]. 3-Oxostearoyl-[acp] + NADPH + H+ <=> (3R)-3-Hydroxyoctadecanoyl-[acyl-carrier protein] + NADP+ (R07763, EC 1.1.1.100). Catalysed by 3-oxoacyl-[acyl-carrier protein] reductase: LV28_00355, fabG, LV28_05315, LV28_08390, LV28_08965, LV28_09480, LV28_12065.
- (3R)-3-Hydroxyoctadecanoyl-[acyl-carrier protein] => (2E)-Octadecenoyl-[acp]. (3R)-3-Hydroxyoctadecanoyl-[acyl-carrier protein] <=> (2E)-Octadecenoyl-[acp] + H2O (R07764, EC 2.3.1.-, 4.2.1.-). Catalysed by 3-hydroxyacyl-[acyl-carrier-protein] dehydratase: fabZ.
- Links Stearoyl-CoA and Oleoyl-CoA. Stearoyl-CoA + 2 Ferrocytochrome b5 + Oxygen + 2 H+ <=> Oleoyl-CoA + 2 Ferricytochrome b5 + 2 H2O (R02222, EC 1.14.19.1). Catalysed by stearoyl-CoA desaturase (Delta-9 desaturase): LV28_08870.

## Modules complete in this genome
- beta-Oxidation, acyl-CoA synthesis (M00086)
- Fatty acid biosynthesis, initiation (M00082)
- Fatty acid biosynthesis, elongation (M00083)
- beta-Oxidation (M00087)
